De Novo Triacylglycerol Biosynthesis TG(14:0/22:2(13Z,16Z)/18:4(6Z,9Z,12Z,15Z)) (SMP0016702, PW017577)

Organism: Homo sapiens
Category: Metabolite Pathway / Metabolic

Description
A triglyceride (TG, triacylglycerol, TAG, or triacylglyceride) is an ester derived from glycerol and three fatty acids. Triglycerides are the main constituents of body fat in humans and other animals, as well as vegetable fat. They are also present in the blood to enable the bidirectional transference of adipose fat and blood glucose from the liver, and are a major component of human skin oils. (Wikipedia) De novo biosynthesis of triglycerides is also known as the phosphatidic acid pathway, and it is mainly associated with the liver and adipose tissue. All membrane-localized enzymes are coloured dark green in the image. First, dihydroxyacetone phosphate (or glycerone phosphate) from glycolysis is used by the cytosolic enzyme glycerol-3-phosphate dehydrogenase [NAD(+)] to synthesize sn-glycerol 3-phosphate. Second, the mitochondrial outer membrane enzyme glycerol-3-phosphate acyltransferase esterifies an acyl-group to the sn-1 position of sn-glycerol 3-phosphate to form 1-acyl-sn-glycerol 3-phosphate (lysophosphatidic acid or LPA). The next three steps are localized to the endoplasmic reticulum membrane. The enzyme 1-acyl-sn-glycerol-3-phosphate acyltransferase converts LPA into phosphatidic acid (1,2-diacyl-sn-glycerol 3-phosphate) by esterifying an acyl-group to the sn-2 position of the glycerol backbone. Next, magnesium-dependent phosphatidate phosphatase catalyzes the conversion of phosphatidic acid into diacylglycerol. Last, the enzyme diacylglycerol O-acyltransferase synthesizes triacylglycerol from diacylglycerol and a fatty acyl-CoA.

Proteins
Glycerol-3-phosphate acyltransferase 1, mitochondrial (GPAM, Q9HCL2); Glycerol-3-phosphate dehydrogenase [NAD(+)], cytoplasmic (GPD1, P21695); 1-acyl-sn-glycerol-3-phosphate acyltransferase alpha (AGPAT1, Q99943); Diacylglycerol O-acyltransferase 1 (DGAT1, O75907); Phosphatidate phosphatase LPIN1 (LPIN1, Q14693)

Metabolites
Coenzyme A; DG(14:0/22:2(13Z,16Z)/0:0); Dihydroxyacetone phosphate; Docosadienoyl-CoA; Glycerol 3-phosphate; Hydrogen Ion; LPA(14:0/0:0); NAD; NADH; PA(14:0/22:2(13Z,16Z)); Phosphate; Stearidonoyl-CoA; TG(14:0/22:2(13Z,16Z)/18:4(6Z,9Z,12Z,15Z)); Tetradecanoyl-CoA; Water

Reactions and transport
1. NADH + Dihydroxyacetone phosphate + Hydrogen Ion => NAD + Glycerol 3-phosphate; enzyme: Glycerol-3-phosphate dehydrogenase [NAD(+)], cytoplasmic (GPD1)
2. Tetradecanoyl-CoA + Glycerol 3-phosphate => Coenzyme A + LPA(14:0/0:0); enzyme: Glycerol-3-phosphate acyltransferase 1, mitochondrial (GPAM)
3. LPA(14:0/0:0) + Docosadienoyl-CoA => Coenzyme A + PA(14:0/22:2(13Z,16Z)); enzyme: 1-acyl-sn-glycerol-3-phosphate acyltransferase alpha (AGPAT1)
4. Water + PA(14:0/22:2(13Z,16Z)) => Phosphate + DG(14:0/22:2(13Z,16Z)/0:0); enzyme: Phosphatidate phosphatase LPIN1 (LPIN1)
5. Stearidonoyl-CoA + DG(14:0/22:2(13Z,16Z)/0:0) => Coenzyme A + TG(14:0/22:2(13Z,16Z)/18:4(6Z,9Z,12Z,15Z)); enzyme: Diacylglycerol O-acyltransferase 1 (DGAT1)

Linked pathways
Glycolysis via Dihydroxyacetone phosphate

References
PMID 18238778, PMID 21873652, PMID 16214399, PMID 8944226, PMID 24549054, PMID 7772607, PMID 14702039, PMID 17974005